model (SysBioChalmers/EnzymeConstrained_humanModels): Amino sugar and nucleotide sugar metabolism
Organism: Homo sapiens
28 reactions and 31 genes.

- 2 chitin-component + H2O => chitobiose in the extracellular. HMR_3986, encoded by CHIT1 or CHIA. PMID 17267599.
- chitobiose + H2O => 2 N-acetylglucosamine in the lysosome. HMR_3988 (EC 3.2.1.52), encoded by HEXB or HEXD or HEXA. PMID 10481922, 2423070, 6219664, 758959.
- H+ + UDP-glucuronate => CO2 + UDP-xylose in the endoplasmic reticulum. UDP-D-Glucuronate Carboxy-Lyase (UDP-D-Xylose-Forming) (EC 4.1.1.35), encoded by UXS1. PMID 11877387.
- UDP-N-acetyl-D-galactosamine <=> UDP-N-acetylglucosamine in the cytosol. HMR_4159 (EC 5.1.3.7), encoded by GALE. PMID 11841944, 2820646, 656081.
- H2O + UDP-N-acetylglucosamine => H+ + N-acetyl-D-mannosamine + UDP in the cytosol. HMR_4526 (EC 5.1.3.14), encoded by GNE. PMID 10431835, 15748884, 3740419, 4337336, 5063602, 5417402, 9305887, 9305888.
- N-acetyl-D-mannosamine <=> N-acetylglucosamine in the cytosol. HMR_4527 (EC 5.1.3.8), encoded by RENBP. PMID 10502668, 11098137, 3977862, 3995085, 6303311, 9990133.
- ATP + N-acetylglucosamine => ADP + H+ + N-acetylglucosamine-6-phosphate in the cytosol. HMR_4524 (EC 2.7.1.59), encoded by NAGK. PMID 10824116, 9523722.
- H2O + N-acetylglucosamine-6-phosphate => acetate + glucosamine-6-phosphate in the cytosol. HMR_4629 (EC 3.5.1.25), encoded by AMDHD2.
- glucosamine-6-phosphate + H2O => fructose-6-phosphate + H+ + NH3 in the cytosol. HMR_4299 (EC 3.5.99.6), encoded by GNPDA1 or GNPDA2. PMID 10481053, 12965206, 14484386, 7577655.
- fructose-6-phosphate + glutamine => glucosamine-6-phosphate + glutamate in the cytosol. HMR_4300 (EC 2.6.1.16), encoded by GFPT2 or GFPT1. PMID 10806197, 1247594.
- acetyl-CoA + glucosamine-6-phosphate => CoA + H+ + N-acetylglucosamine-6-phosphate in the cytosol. HMR_4628 (EC 2.3.1.4), encoded by GNPNAT1. PMID 10777580, 13428743, 2390284.
- N-acetylglucosamine-6-phosphate => N-acetylglucosamine-1-phosphate in the cytosol. HMR_4631 (EC 5.4.2.3), encoded by PGM3. PMID 11004509, 1149741.
- H+ + N-acetylglucosamine-1-phosphate + UTP => PPi + UDP-N-acetylglucosamine in the cytosol. HMR_4158 (EC 2.7.7.23), encoded by UAP1 or UAP1L1. PMID 6303311.
- ATP + N-acetyl-D-mannosamine => ADP + H+ + N-acetylmannosamine-6-phosphate in the cytosol. HMR_4528 (EC 2.7.1.60), encoded by GNE. PMID 10431835, 6303311.
- H2O + N-acetylmannosamine-6-phosphate + PEP => N-acetylneuraminate-9-phosphate + Pi in the cytosol. HMR_4529 (EC 2.5.1.56, 2.5.1.57), encoded by NANS. PMID 10749855, 11886839, 3977862, 6093772.
- H2O + N-acetylneuraminate-9-phosphate => N-acetylneuraminate + Pi in the cytosol. HMR_4530 (EC 3.1.3.29), encoded by NANP. PMID 16237198, 6093772, 6651781.
- N-acetyl-D-mannosamine + pyruvate <=> N-acetylneuraminate in the cytosol. HMR_8373, encoded by NPL.
- CTP + N-acetylneuraminate => CMP-N-acetylneuraminate + PPi in the cytosol. HMR_8377 (EC 2.7.7.43), encoded by CMAS.
- ATP + glucosamine => ADP + glucosamine-6-phosphate + H+ in the cytosol. HMR_4494 (EC 2.7.1.1), encoded by GCK or HKDC1 or HK1 or HK2 or HK3. PMID 16906315, 7061426, 7150652, 8717435.
- H2O + UDP-N-acetylglucosamine => H+ + N-acetyl-D-mannosamine + UDP in the endoplasmic reticulum. HMR_4525 (EC 5.1.3.14), encoded by GNE. PMID 10431835, 15748884, 3740419, 4337336, 5063602, 5417402, 9305887, 9305888.
- CMP-neuNGc + PPi <=> CTP + neungc in the cytosol. HMR_4532 (EC 2.7.7.43), encoded by CMAS. PMID 1577759, 422125, 4288894, 4803836, 9689047.
- CMP-N-acetylneuraminate + PPi <=> CTP + N-acetylneuraminate in the nucleus. HMR_4536 (EC 2.7.7.43), encoded by CMAS. PMID 6084482, 9689047.
- dTTP + glucose-1-phosphate + H+ => dTDP-glucose + PPi in the cytosol. HMR_7696, no gene assigned.
- dTDP-glucose => 4,6-dideoxy-4-oxo-dTDP-D-glucose + H2O in the cytosol. HMR_7697 (EC 4.2.1.46), encoded by TGDS.
- H2O + mannose-6-phosphate + PEP => 3-deoxy-D-glycero-D-galacto-2-nonulosonic acid-9-phosphate + Pi in the cytosol. HMR_8371, encoded by NANS.
- chitin-component + H2O => N-acetylglucosamine in the cytosol. HMR_8375 (EC 3.2.1.14), encoded by MANSC1 or CHI3L1 or CHIT1 or CHIA.
- chitin-component + H2O => N-acetylglucosamine in the extracellular. HMR_8376 (EC 3.2.1.14), encoded by CHIA.
- H+ + UDP-glucuronate => CO2 + UDP-xylose in the Golgi apparatus. HMR_8672 (EC 4.1.1.35), encoded by UXS1.

Genes: CHIT1, CHIA, HEXB, HEXD, HEXA, UXS1, UAP1, UAP1L1, GALE, GNPDA1, GNPDA2, GFPT2, GFPT1, GCK, HKDC1, HK1, HK2, HK3, NAGK, GNE, RENBP, NANS, NANP, CMAS, GNPNAT1, AMDHD2, PGM3, TGDS, NPL, MANSC1, CHI3L1